Cardiolipin Biosynthesis CL(16:1(9Z)/18:1(9Z)/18:3(6Z,9Z,12Z)/20:5(5Z,8Z,11Z,14Z,17Z)) (SMP0084124, PW085142)

Organism: Caenorhabditis elegans
Category: Metabolic

Summary:
Cardiolipin (CL) is an important component of the inner mitochondrial membrane where it constitutes about 20% of the total lipid composition. It is essential for the optimal function of numerous enzymes that are involved in mitochondrial energy metabolism (Wikipedia). Cardiolipin biosynthesis occurs mainly in the mitochondria, but there also exists an alternative synthesis route for CDP-diacylglycerol that takes place in the endoplasmic reticulum. This second route may supplement this pathway. All membrane-localized enzymes are coloured dark green in the image. First, dihydroxyacetone phosphate (or glycerone phosphate) from glycolysis is used by the cytosolic enzyme glycerol-3-phosphate dehydrogenase [NAD(+)] to synthesize sn-glycerol 3-phosphate. Second, the mitochondrial outer membrane enzyme glycerol-3-phosphate acyltransferase esterifies an acyl-group to the sn-1 position of sn-glycerol 3-phosphate to form 1-acyl-sn-glycerol 3-phosphate (lysophosphatidic acid or LPA). Third, the enzyme 1-acyl-sn-glycerol-3-phosphate acyltransferase converts LPA into phosphatidic acid (PA or 1,2-diacyl-sn-glycerol 3-phosphate) by esterifying an acyl-group to the sn-2 position of the glycerol backbone. PA is then transferred to the inner mitochondrial membrane to continue cardiolipin synthesis. Fourth, magnesium-dependent phosphatidate cytidylyltransferase catalyzes the conversion of PA into CDP-diacylglycerol. Fifth, CDP-diacylglycerol--glycerol-3-phosphate 3-phosphatidyltransferase synthesizes phosphatidylglycerophosphate (PGP). Sixth, phosphatidylglycerophosphatase and protein-tyrosine phosphatase dephosphorylates PGP to form phosphatidylglycerol (PG). Last, cardiolipin synthase catalyzes the synthesis of cardiolipin by transferring a phosphatidyl group from a second CDP-diacylglycerol to PG.

Reactions:
1. NADH + Dihydroxyacetone phosphate + Hydrogen Ion => NAD + Glycerol 3-phosphate; catalysed by Glycerol-3-phosphate dehydrogenase [NAD(+)], cytoplasmic (gpdh-2)
2. Palmitoleyl-CoA + Glycerol 3-phosphate => Coenzyme A + LPA(16:1(9Z)/0:0); catalysed by Probable glycerol-3-phosphate acyltransferase, mitochondrial (acl-6)
3. LPA(16:1(9Z)/0:0) + Oleoyl-CoA => Coenzyme A + PA(16:1(9Z)/18:1(9Z)); catalysed by Putative 1-acyl-sn-glycerol-3-phosphate acyltransferase acl-1 (acl-1)
4. Transport: PA(16:1(9Z)/18:1(9Z)) [Mitochondrial Outer Membrane] => PA(16:1(9Z)/18:1(9Z)) [Mitochondrial Inner Membrane]
5. PA(16:1(9Z)/18:1(9Z)) + Cytidine triphosphate => Pyrophosphate + CDP-DG(16:1(9Z)/18:1(9Z)); catalysed by Phosphatidate cytidylyltransferase (cdgs-1); EC 2.7.7.41
6. Glycerol 3-phosphate + CDP-DG(16:1(9Z)/18:1(9Z)) => Cytidine monophosphate + PGP(16:1(9Z)/18:1(9Z)); catalysed by CDP-diacylglycerol--glycerol-3-phosphate 3-phosphatidyltransferase (pgs-1); EC 2.7.8.5
7. Water + PGP(16:1(9Z)/18:1(9Z)) => PG(16:1(9Z)/18:1(9Z)) + Phosphate; catalysed by Uncharacterized protein (F13D11.3)
8. PG(16:1(9Z)/18:1(9Z)) + CDP-DG(18:3(6Z,9Z,12Z)/20:5(5Z,8Z,11Z,14Z,17Z)) => Cytidine monophosphate + CL(16:1(9Z)/18:1(9Z)/18:3(6Z,9Z,12Z)/20:5(5Z,8Z,11Z,14Z,17Z)); catalysed by Probable cardiolipin synthase (CMP-forming) (crls-1)

Linked pathways:
Glycolysis via Dihydroxyacetone phosphate

Proteins:
Probable glycerol-3-phosphate dehydrogenase 2 (gpdh-2, P34517); Probable cardiolipin synthase (CMP-forming) (crls-1, O01916); Uncharacterized protein (F13D11.3, Q19388); CDP-diacylglycerol--glycerol-3-phosphate 3-phosphatidyltransferase (pgs-1, Q9BL79); Phosphatidate cytidylyltransferase (cdgs-1, P53439); Putative 1-acyl-sn-glycerol-3-phosphate acyltransferase acl-1 (acl-1, Q93841); Probable glycerol-3-phosphate acyltransferase, mitochondrial (acl-6, Q22949)

Metabolites:
CDP-DG(16:1(9Z)/18:1(9Z)); CDP-DG(18:3(6Z,9Z,12Z)/20:5(5Z,8Z,11Z,14Z,17Z)); CL(16:1(9Z)/18:1(9Z)/18:3(6Z,9Z,12Z)/20:5(5Z,8Z,11Z,14Z,17Z)); Coenzyme A; Cytidine monophosphate; Cytidine triphosphate; Dihydroxyacetone phosphate; Glycerol 3-phosphate; Hydrogen Ion; LPA(16:1(9Z)/0:0); NAD; NADH; Oleoyl-CoA; PA(16:1(9Z)/18:1(9Z)); PG(16:1(9Z)/18:1(9Z)); PGP(16:1(9Z)/18:1(9Z)); Palmitoleyl-CoA; Phosphate; Pyrophosphate; Water